Pathway: Sulfur cycle - Halalkalibacterium halodurans
KEGG pathway bha01320
Organism: Halalkalibacterium halodurans (Prokaryotes > Bacteria > Bacilli > Halalkalibacterium)
The steps and any description are KEGG's general ones. This genome's genes are matched to them by orthology.
Class: Pathway map

Sulfur is one of the six most common chemical elements CHNOPS that constitute living organisms. This map shows a biogeochemical cycle of sulfur compounds and how different microorganisms are responsible for chemical transformations under different environments including atmospheric, hydrospheric and lithospheric environments. Details of chemical reactions and responsible enzymes are shown in map00920 for Sulfur metabolism. Here chemical transformations are represented by KEGG modules, including sulfur reduction from elemental sulfur to hydrogen sulfide by sulfur-reducing bacteria and archaea, sulfide oxidation from hydrogen sulfide to elemental sulfur by sulfur-oxidizing phototrophs, sulfur oxidataion from thiosulfate to sulfate by sulfur-oxidizing chemotrophs, dissimilatory sulfate reduction by sulfate-reducing bacteria and archaea, and assimilatory sulfate reduction by both prokaryotes and eukaryotes excluding animals.

Assimilatory sulfate reduction, sulfate => H2S (module M00176, complete in this genome)
Step 1: Sulfate => Adenylyl sulfate. ATP + Sulfate <=> Diphosphate + Adenylyl sulfate (R00529, EC 2.7.7.4). Catalysed by sulfate adenylyltransferase: BH1487, BH3386.
Step 2: Adenylyl sulfate => 3'-Phosphoadenylyl sulfate. ATP + Adenylyl sulfate <=> ADP + 3'-Phosphoadenylyl sulfate (R00509, EC 2.7.1.25). Catalysed by adenylylsulfate kinase: BH1489, BH3385.
Step 3: 3'-Phosphoadenylyl sulfate => Sulfite. Thioredoxin + 3'-Phosphoadenylyl sulfate <=> Thioredoxin disulfide + Sulfite + Adenosine 3',5'-bisphosphate (R02021, EC 1.8.4.8). Catalysed by phosphoadenosine phosphosulfate reductase: cysH (BH1486).
Step 4: Sulfite => Hydrogen sulfide. Hydrogen sulfide + 3 NADP+ + 3 H2O <=> Sulfite + 3 NADPH + 3 H+ (R00858, EC 1.8.1.2). Catalysed by sulfite reductase (NADPH) flavoprotein alpha-component: BH0609; sulfite reductase (NADPH) hemoprotein beta-component: BH0610.

Further reactions
* Hydrogen sulfide => L-Cysteine. O-Acetyl-L-serine + Hydrogen sulfide <=> L-Cysteine + Acetate (R00897, EC 2.5.1.47). Catalysed by cysteine synthase: cysK (BH0088), BH3271.

Other genes on the map
* BH2253: unknown [K16937; EC 1.8.5.2]

Modules complete in this genome
* Cysteine biosynthesis, serine => cysteine (M00021)
* Assimilatory sulfate reduction, sulfate => H2S (M00176)
